One subsystem of Klebsiella (TobyL98/RP2_gutFBA), a genome-scale metabolic model of Klebsiella pneumoniae subsp. pneumoniae MGH 78578: 21 reactions and 18 genes.

reaction | equation | compartment | EC | gene rule | PMID
L-aspartate oxidase | H2O + O2 + L-aspartate(1-) → Hydrogen peroxide + Ammonium + Oxaloacetate | cytosol | 1.4.3.16, 1.4.3.2 | 272620.3.peg.2907 | -
L-aspartate oxidase | Fumarate + L-aspartate(1-) → H+ + Iminoaspartate + Succinate | cytosol | 1.5.99 | - | -
quinolinate synthase | Dihydroxyacetone phosphate + Iminoaspartate → 2 H2O + phosphate + quinolinate(2-) | cytosol | 2.5.1.72 | 272620.3.peg.763 | -
nicotinate-nucleotide diphosphorylase (carboxylating) | 2 H+ + 5-Phospho-alpha-D-ribose 1-diphosphate + quinolinate(2-) → CO2 + Diphosphate + Nicotinate D-ribonucleotide | cytosol | 2.4.2.19 | 272620.3.peg.112 | -
nicotinate-nucleotide adenylyltransferase | H+ + ATP + Nicotinate D-ribonucleotide → Diphosphate + Deamino-NAD+ | cytosol | 2.7.7.1, 2.7.7.18 | 272620.3.peg.692 | -
NAD synthase (nh3) | ATP + Ammonium + Deamino-NAD+ → H+ + NAD+ + AMP + Diphosphate | cytosol | 6.3.1.5, 6.3.5.1 | 272620.3.peg.1247 | -
NAD synthase (glutamine-hydrolysing) | H2O + ATP + L-glutamine + Deamino-NAD+ → H+ + NAD+ + L-glutamate(1-) + AMP + Diphosphate | cytosol | 6.3.5.1 | - | -
Nicotinate-nucleotide dimethylbenzimidazole phosphoribosyltransferase | Nicotinate D-ribonucleotide + 5,6-Dimethylbenzimidazole → H+ + Nicotinate + N1-(5-Phospho-alpha-D-ribosyl)-5,6-dimethylbenzimidazole | cytosol | 2.4.2.21 | 272620.3.peg.2471 or 272620.3.peg.3185 | -
NAPRTase | H+ + 5-Phospho-alpha-D-ribose 1-diphosphate + Nicotinate → Diphosphate + Nicotinate D-ribonucleotide | cytosol | 2.4.2.11 | 272620.3.peg.985 | -
Nicotinate D-ribonucleotide phosphohydrolase | H2O + Nicotinate D-ribonucleotide → phosphate + Nicotinate D-ribonucleoside | cytosol | 3.1.3.-, 3.1.3.5 | 272620.3.peg.4278 or 272620.3.peg.467 | -
nucleotide phosphatase | H+ + Nicotinate + alpha-D-Ribose 1-phosphate ⇌ phosphate + Nicotinate D-ribonucleoside | cytosol | 2.4.2.1 | 272620.3.peg.4852 | -
L-aspartate oxidase | O2 + L-aspartate(1-) → H+ + Hydrogen peroxide + Iminoaspartate | cytosol | 1.4.3.16 | 272620.3.peg.2907 | -
L-aspartate oxidase | L-aspartate(1-) + FMN → H+ + Iminoaspartate + Reduced FMN | cytosol | - | 272620.3.peg.4897 | -
NAD kinase | NAD+ + ATP → H+ + NADP+ + ADP | cytosol | 2.7.1.23 | 272620.3.peg.2942 | -
NAD kinase (dTTP) | NAD+ + dTTP → H+ + NADP+ + dTDP | cytosol | 2.7.1.23 | 272620.3.peg.2942 | -
nicotinamide-nucleotide adenylyltransferase | H+ + ATP + NMN → NAD+ + Diphosphate | cytosol | 2.7.7.1, 2.7.7.18 | 272620.3.peg.4857 | -
NMN phosphatase | H+ + ADP + NMN → ATP + N-Ribosylnicotinamide | cytosol | - | 272620.3.peg.4857 | -
purine-nucleoside phosphorylase | phosphate + N-Ribosylnicotinamide ⇌ H+ + Nicotinamide + alpha-D-Ribose 1-phosphate | cytosol | 2.4.2, 2.4.2.1 | 272620.3.peg.4852 | -
nicotinamidase | H2O + Nicotinamide → Ammonium + Nicotinate | cytosol | 3.5.1.19 | 272620.3.peg.1221 | -
NAD(P) transhydrogenase (B-specific) | NAD+ + NADPH ⇌ NADH + NADP+ | cytosol | - | (272620.3.peg.1532 and 272620.3.peg.1533) or 272620.3.peg.4294 | -
NAD(P) transhydrogenase | NADH [cytosol] + NADP+ [cytosol] + 2 H+ [extracellular space] → 2 H+ [cytosol] + NAD+ [cytosol] + NADPH [cytosol] | several | 1.6.1.1 | (272620.3.peg.1532 and 272620.3.peg.1533) or 272620.3.peg.4294 | -

Genes: 272620.3.peg.2907, 272620.3.peg.4897, 272620.3.peg.2942, 272620.3.peg.1247, 272620.3.peg.985, 272620.3.peg.4857, 272620.3.peg.1221, 272620.3.peg.692, 272620.3.peg.2471, 272620.3.peg.3185, 272620.3.peg.112, 272620.3.peg.4852, 272620.3.peg.4278, 272620.3.peg.467, 272620.3.peg.763, 272620.3.peg.1532, 272620.3.peg.1533, 272620.3.peg.4294

Subsystem: NAD metabolism